Cardiolipin Biosynthesis CL(i-14:0/i-17:0/a-13:0/18:2(9Z,11Z)) (SMP0063282, PW064241)

Organism: Homo sapiens
Category: Disease

Description:
Cardiolipin (CL) is an important component of the inner mitochondrial membrane where it constitutes about 20% of the total lipid composition. It is essential for the optimal function of numerous enzymes that are involved in mitochondrial energy metabolism. (Wikipedia) Cardiolipin biosynthesis occurs mainly in the mitochondria, but there also exists an alternative synthesis route for CDP-diacylglycerol that takes place in the endoplasmic reticulum. This second route may supplement this pathway. All membrane-localized enzymes are coloured dark green in the image. First, dihydroxyacetone phosphate (or glycerone phosphate) from glycolysis is used by the cytosolic enzyme glycerol-3-phosphate dehydrogenase [NAD(+)] to synthesize sn-glycerol 3-phosphate. Second, the mitochondrial outer membrane enzyme glycerol-3-phosphate acyltransferase esterifies an acyl-group to the sn-1 position of sn-glycerol 3-phosphate to form 1-acyl-sn-glycerol 3-phosphate (lysophosphatidic acid or LPA). Third, the enzyme 1-acyl-sn-glycerol-3-phosphate acyltransferase converts LPA into phosphatidic acid (PA or 1,2-diacyl-sn-glycerol 3-phosphate) by esterifying an acyl-group to the sn-2 position of the glycerol backbone. PA is then transferred to the inner mitochondrial membrane to continue cardiolipin synthesis. Fourth, magnesium-dependent phosphatidate cytidylyltransferase catalyzes the conversion of PA into CDP-diacylglycerol. Fifth, CDP-diacylglycerol--glycerol-3-phosphate 3-phosphatidyltransferase synthesizes phosphatidylglycerophosphate (PGP). Sixth, phosphatidylglycerophosphatase and protein-tyrosine phosphatase dephosphorylates PGP to form phosphatidylglycerol (PG). Last, cardiolipin synthase catalyzes the synthesis of cardiolipin by transferring a phosphatidyl group from a second CDP-diacylglycerol to PG. It requires a divalent metal cation cofactor. Newly synthesized cardiolipins undergo remodeling, a process carried out by the enzyme tafazzin. A mutated tafazzin gene disrupts this post-synthetic remodeling and causes Barth syndrome (BTHS), an X-linked human disease (PMID: 16973164). BTHS patients seem to lack acyl specificity and consequently, many potential cardiolipin species can exist (PMID: 16226238).

Proteins:
Phosphatidate cytidylyltransferase 2 (CDS2, O95674); Cardiolipin synthase (CRLS1, Q9UJA2); CDP-diacylglycerol--glycerol-3-phosphate 3-phosphatidyltransferase, mitochondrial (PGS1, Q32NB8); Glycerol-3-phosphate acyltransferase 1, mitochondrial (GPAM, Q9HCL2); Glycerol-3-phosphate dehydrogenase [NAD(+)], cytoplasmic (GPD1, P21695); Phosphatidylglycerophosphatase and protein-tyrosine phosphatase 1 (PTPMT1, Q8WUK0); 1-acyl-sn-glycerol-3-phosphate acyltransferase epsilon (AGPAT5, Q9NUQ2)

Metabolites:
CDP-DG(a-13:0/18:2(9Z,11Z)); CDP-DG(i-14:0/i-17:0); CL(i-14:0/i-17:0/a-13:0/18:2(9Z,11Z)); Coenzyme A; Cytidine monophosphate; Cytidine triphosphate; Dihydroxyacetone phosphate; Glycerol 3-phosphate; Hydrogen Ion; Isoheptadecanoyl-CoA; Isotetradecanoyl-CoA; LPA(i-14:0/0:0); NAD; NADH; PA(i-14:0/i-17:0); PG(i-14:0/i-17:0); PGP(i-14:0/i-17:0); Phosphate; Pyrophosphate; Water

Reactions:
1. NADH + Dihydroxyacetone phosphate + Hydrogen Ion => NAD + Glycerol 3-phosphate; catalysed by Glycerol-3-phosphate dehydrogenase [NAD(+)], cytoplasmic (GPD1)
2. Isotetradecanoyl-CoA + Glycerol 3-phosphate => Coenzyme A + LPA(i-14:0/0:0); catalysed by Glycerol-3-phosphate acyltransferase 1, mitochondrial (GPAM)
3. LPA(i-14:0/0:0) + Isoheptadecanoyl-CoA => Coenzyme A + PA(i-14:0/i-17:0); catalysed by 1-acyl-sn-glycerol-3-phosphate acyltransferase epsilon (AGPAT5)
4. Cytidine triphosphate + PA(i-14:0/i-17:0) => CDP-DG(i-14:0/i-17:0) + Pyrophosphate; catalysed by Phosphatidate cytidylyltransferase 2 (CDS2); EC 2.7.7.41
5. CDP-DG(i-14:0/i-17:0) + Glycerol 3-phosphate => Cytidine monophosphate + PGP(i-14:0/i-17:0); catalysed by CDP-diacylglycerol--glycerol-3-phosphate 3-phosphatidyltransferase, mitochondrial (PGS1); EC 2.7.8.5
6. PGP(i-14:0/i-17:0) + Water => PG(i-14:0/i-17:0) + Phosphate; catalysed by Phosphatidylglycerophosphatase and protein-tyrosine phosphatase 1 (PTPMT1)
7. PG(i-14:0/i-17:0) + CDP-DG(a-13:0/18:2(9Z,11Z)) => Cytidine monophosphate + CL(i-14:0/i-17:0/a-13:0/18:2(9Z,11Z)); catalysed by Cardiolipin synthase (CRLS1)

Linked pathways:
Glycolysis via Dihydroxyacetone phosphate

References:
PMID 16678169, PMID 21173190, PMID 22409430, PMID 18238778, PMID 16460752, PMID 24549054, PMID 7772607, PMID 14702039, PMID 17974005